PC (cumbof/muODE): trehalose degradation II (cytosolic)
Organism: an organism or community that the file does not name
37 reactions and 1 gene.

1. ATP:D-glucose 6-phosphotransferase (rxn00216_c0), EC 2.7.1.1, 2.7.1.2
   D-Glucose + ATP → H+ + ADP + D-glucose-6-phosphate  (cytosol)
   Genes: CP102288_1_376

2. ITP:D-glucose 6-phosphotransferase (rxn00518_c0), EC 2.7.1.1, 2.7.1.2
   D-Glucose + ITP → H+ + D-glucose-6-phosphate + IDP  (cytosol)
   Genes: CP102288_1_376

3. ATP:D-fructose 6-phosphotransferase (rxn00547_c0), EC 2.7.1.1, 2.7.1.2
   ATP + D-Fructose → H+ + ADP + D-fructose-6-phosphate  (cytosol)
   Genes: CP102288_1_376

4. ITP:D-fructose 6-phosphotransferase (rxn00635_c0), EC 2.7.1.1, 2.7.1.2
   ITP + D-Fructose → H+ + IDP + D-fructose-6-phosphate  (cytosol)
   Genes: CP102288_1_376

5. dATP:D-glucose 6-phosphotransferase (rxn00841_c0), EC 2.7.1.1, 2.7.1.2
   D-Glucose + dATP → H+ + D-glucose-6-phosphate + dADP  (cytosol)
   Genes: CP102288_1_376

6. dATP:D-fructose 6-phosphotransferase (rxn00842_c0), EC 2.7.1.1, 2.7.1.2
   D-Fructose + dATP → H+ + D-fructose-6-phosphate + dADP  (cytosol)
   Genes: CP102288_1_376

7. ATP:D-mannose 6-phosphotransferase (rxn00975_c0), EC 2.7.1.1, 2.7.1.2
   ATP + D-Mannose → H+ + ADP + D-mannose-6-phosphate  (cytosol)
   Genes: CP102288_1_376

8. ITP:D-mannose 6-phosphotransferase (rxn00976_c0), EC 2.7.1.1, 2.7.1.2
   ITP + D-Mannose → H+ + IDP + D-mannose-6-phosphate  (cytosol)
   Genes: CP102288_1_376

9. dATP:D-mannose 6-phosphotransferase (rxn00978_c0), EC 2.7.1.1, 2.7.1.2
   dATP + D-Mannose → H+ + D-mannose-6-phosphate + dADP  (cytosol)
   Genes: CP102288_1_376

10. ATP:beta-D-glucose 6-phosphotransferase (rxn01169_c0), EC 2.7.1.1, 2.7.1.2
   beta-D-Glucose + ATP → H+ + ADP + beta-D-Glucose 6-phosphate  (cytosol)
   Genes: CP102288_1_376

11. ATP:D-glucosamine 6-phosphotransferase (rxn01439_c0), EC 2.7.1.1, 2.7.1.2
   ATP + GLUM → H+ + ADP + D-Glucosamine phosphate  (cytosol)
   Genes: CP102288_1_376

12. ITP:D-glucosamine 6-phosphotransferase (rxn01442_c0), EC 2.7.1.1, 2.7.1.2
   ITP + GLUM → H+ + IDP + D-Glucosamine phosphate  (cytosol)
   Genes: CP102288_1_376

13. dATP:D-glucosamine 6-phosphotransferase (rxn01443_c0), EC 2.7.1.1, 2.7.1.2
   dATP + GLUM → H+ + D-Glucosamine phosphate + dADP  (cytosol)
   Genes: CP102288_1_376

14. ATP:D-hexose 6-phosphotransferase (rxn02042_c0), EC 2.7.1.1, 2.7.1.2
   ATP + D-Hexose → ADP + D-Hexose 6-phosphate  (cytosol)
   Genes: CP102288_1_376

15. ITP:D-hexose 6-phosphotransferase (rxn02043_c0), EC 2.7.1.1, 2.7.1.2
   ITP + D-Hexose → IDP + D-Hexose 6-phosphate  (cytosol)
   Genes: CP102288_1_376

16. dATP:D-hexose 6-phosphotransferase (rxn02044_c0), EC 2.7.1.1, 2.7.1.2
   dATP + D-Hexose → dADP + D-Hexose 6-phosphate  (cytosol)
   Genes: CP102288_1_376

17. ATP:D-hexose 6-phosphotransferase (rxn02057_c0), EC 2.7.1.1, 2.7.1.2
   ATP + Sorbitol → H+ + ADP + Sorbitol 6-phosphate  (cytosol)
   Genes: CP102288_1_376

18. ITP:D-hexose 6-phosphotransferase (rxn02059_c0), EC 2.7.1.1, 2.7.1.2
   ITP + Sorbitol → H+ + IDP + Sorbitol 6-phosphate  (cytosol)
   Genes: CP102288_1_376

19. dATP:D-hexose 6-phosphotransferase (rxn02060_c0), EC 2.7.1.1, 2.7.1.2
   dATP + Sorbitol → H+ + dADP + Sorbitol 6-phosphate  (cytosol)
   Genes: CP102288_1_376

20. ITP:D-glucose 6-phosphotransferase (rxn15058_c0), EC 2.7.1.1, 2.7.1.2
   ITP + ALPHA-D-GLUCOSE → H+ + IDP + 6-O-phosphonato-alpha-D-glucopyranose  (cytosol)
   Genes: CP102288_1_376

21. ITP:D-glucose 6-phosphotransferase (rxn15059_c0), EC 2.7.1.1, 2.7.1.2
   beta-D-Glucose + ITP → H+ + IDP + beta-D-Glucose 6-phosphate  (cytosol)
   Genes: CP102288_1_376

22. ATP:D-fructose 6-phosphotransferase (rxn15081_c0), EC 2.7.1.1, 2.7.1.2
   ATP + D-Fructose → H+ + ADP + 6-O-phosphonato-beta-D-fructofuranose  (cytosol)
   Genes: CP102288_1_376

23. ITP:D-fructose 6-phosphotransferase (rxn15084_c0), EC 2.7.1.1, 2.7.1.2
   ITP + D-Fructose → H+ + IDP + 6-O-phosphonato-beta-D-fructofuranose  (cytosol)
   Genes: CP102288_1_376

24. dATP:D-glucose 6-phosphotransferase (rxn15148_c0), EC 2.7.1.1, 2.7.1.2
   dATP + ALPHA-D-GLUCOSE → H+ + dADP + 6-O-phosphonato-alpha-D-glucopyranose  (cytosol)
   Genes: CP102288_1_376

25. dATP:D-glucose 6-phosphotransferase (rxn15149_c0), EC 2.7.1.1, 2.7.1.2
   beta-D-Glucose + dATP → H+ + dADP + beta-D-Glucose 6-phosphate  (cytosol)
   Genes: CP102288_1_376

26. dATP:D-fructose 6-phosphotransferase (rxn15150_c0), EC 2.7.1.1, 2.7.1.2
   D-Fructose + dATP → H+ + dADP + 6-O-phosphonato-beta-D-fructofuranose  (cytosol)
   Genes: CP102288_1_376

27. ATP:D-mannose 6-phosphotransferase (rxn15173_c0), EC 2.7.1.1, 2.7.1.2
   ATP + ALPHA-D-MANNOSE → H+ + ADP + D-mannose-6-phosphate  (cytosol)
   Genes: CP102288_1_376

28. ATP:D-mannose 6-phosphotransferase (rxn15174_c0), EC 2.7.1.1, 2.7.1.2
   ATP + beta-D-Mannose → H+ + ADP + D-mannose-6-phosphate  (cytosol)
   Genes: CP102288_1_376

29. ITP:D-mannose 6-phosphotransferase (rxn15175_c0), EC 2.7.1.1, 2.7.1.2
   ITP + ALPHA-D-MANNOSE → H+ + IDP + D-mannose-6-phosphate  (cytosol)
   Genes: CP102288_1_376

30. ITP:D-mannose 6-phosphotransferase (rxn15176_c0), EC 2.7.1.1, 2.7.1.2
   ITP + beta-D-Mannose → H+ + IDP + D-mannose-6-phosphate  (cytosol)
   Genes: CP102288_1_376

31. dATP:D-mannose 6-phosphotransferase (rxn15180_c0), EC 2.7.1.1, 2.7.1.2
   dATP + ALPHA-D-MANNOSE → H+ + D-mannose-6-phosphate + dADP  (cytosol)
   Genes: CP102288_1_376

32. dATP:D-mannose 6-phosphotransferase (rxn15181_c0), EC 2.7.1.1, 2.7.1.2
   dATP + beta-D-Mannose → H+ + D-mannose-6-phosphate + dADP  (cytosol)
   Genes: CP102288_1_376

33. ATP:alpha-D-glucose 6-phosphotransferase (rxn15249_c0), EC 2.7.1.1, 2.7.1.2
   ATP + ALPHA-D-GLUCOSE → H+ + ADP + 6-O-phosphonato-alpha-D-glucopyranose  (cytosol)
   Genes: CP102288_1_376

34. ATP:D-glucosamine 6-phosphotransferase (rxn15284_c0), EC 2.7.1.1, 2.7.1.2
   ATP + beta-D-Glucosamine → H+ + ADP + D-Glucosamine phosphate  (cytosol)
   Genes: CP102288_1_376

35. ITP:D-glucosamine 6-phosphotransferase (rxn15287_c0), EC 2.7.1.1, 2.7.1.2
   ITP + beta-D-Glucosamine → H+ + IDP + D-Glucosamine phosphate  (cytosol)
   Genes: CP102288_1_376

36. dATP:D-glucosamine 6-phosphotransferase (rxn15288_c0), EC 2.7.1.1, 2.7.1.2
   dATP + beta-D-Glucosamine → H+ + D-Glucosamine phosphate + dADP  (cytosol)
   Genes: CP102288_1_376

37. ATP:D-fructose 6-phosphotransferase (rxn15435_c0), EC 2.7.1.1, 2.7.1.2
   ATP + FRUCTOSE → H+ + ADP + 6-O-phosphonato-beta-D-fructofuranose  (cytosol)
   Genes: CP102288_1_376